Lipopolysaccharide/O-antigen Biosynthesis in an organism or community that the file does not name
Subsystem of iSynCJ816 (hongzhonglu/AlphaGEM), a genome-scale metabolic model of an organism or community that the file does not name. It holds 13 reactions and 22 genes.
The model file names no subsystems; reactions are grouped by the subsystem or pathway that their identifiers have in BiGG, VMH, KEGG or MetaCyc, so a group may be only a fragment of its pathway.

reaction | equation | compartment | EC | gene rule | PMID
UDP-N-acetylglucosamine acyltransferase (Synechococcus elongatus 7942) | R-3-hydroxypalmitoyl-[acyl-carrier protein] + UDP-N-acetyl-D-glucosamine -> Acyl carrier protein + UDP-3-O-(3-hydroxyhexadecanoyl)-N-acetylglucosamine | cytosol | - | SYNPCC7942_RS04790 or SYNPCC7942_RS12050 | -
UDP-3-O-acetylglucosamine deacetylase (Synechococcus elongatus 7942) | UDP-3-O-(3-hydroxyhexadecanoyl)-N-acetylglucosamine + H2O -> Acetate + UDP-3-O-(3-hydroxyhexadecanoyl)-D-glucosamine | cytosol | - | SYNPCC7942_RS04780 | -
UDP-3-O-(3-hydroxypalmitoyl)glucosamine acyltransferase (Synechococcus elongatus 7942) | UDP-3-O-(3-hydroxyhexadecanoyl)-D-glucosamine + R-3-hydroxypalmitoyl-[acyl-carrier protein] -> UDP-2,3-bis(3-hydroxyhexadecanoyl)glucosamine + Acyl carrier protein + H+ | cytosol | - | SYNPCC7942_RS07415 | -
Lipid A disaccaride synthase (Synechococcus elongatus 7942) | 2,3-Bis(3-hydroxyhexadecanoyl)-beta-D-glucosaminyl 1-phosphate + UDP-2,3-bis(3-hydroxyhexadecanoyl)glucosamine -> Lipid A Disaccharide (cyanobacterial) + H+ + UDP C9H11N2O12P2 | cytosol | - | SYNPCC7942_RS04795 | -
3-deoxy-D-manno-octulosonic acid transferase | CMP-3-deoxy-D-manno-octulosonate + Lipid A Disaccharide (cyanobacterial) -> CMP C9H12N3O8P + KDO-lipid IV A (Synechococcus elongatus 7942) | cytosol | - | SYNPCC7942_RS11620 and SYNPCC7942_RS11625 | -
Inner core lipid A biosynthesis | 0.0865 KDO-lipid IV A (Synechococcus elongatus 7942) + 0.3128 GDP-L-fucose + 0.0558 Undecaprenyl-diphospho-N-acetylglucosamine-N-acetylmannosamine -> 0.3128 GDP C10H12N5O11P2 + Inner core oligosaccharide lipid A (Synechococcus elongatus 7942) + 0.0558 Undecaprenyl diphosphate | cytosol | - | SYNPCC7942_RS11885 and SYNPCC7942_RS09555 and SYNPCC7942_RS10275 and SYNPCC7942_RS10280 and SYNPCC7942_RS10285 and SYNPCC7942_RS10290 | -
Inner core lipid A transport (periplasm) | Inner core oligosaccharide lipid A (Synechococcus elongatus 7942) [cytosol] + ATP [cytosol] + H2O [cytosol] -> Inner core oligosaccharide lipid A (Synechococcus elongatus 7942) [periplasm] + ADP C10H12N5O10P2 [cytosol] + H+ [cytosol] + Phosphate [cytosol] | several | - | SYNPCC7942_RS00405 | -
O-antigen ligation (periplasm) | Inner core oligosaccharide lipid A (Synechococcus elongatus 7942) + O-antigen oligosaccharide (Synechococcus elongatus 7942) -> O-antigen bound to core oligosaccharide lipid A (Synechococcus elongatus 7942) + H2O | periplasm | - | SYNPCC7942_RS06375 and SYNPCC7942_RS05765 | -
O-antigen LPS transport (extracellular) | O-antigen bound to core oligosaccharide lipid A (Synechococcus elongatus 7942) [periplasm] + ATP [cytosol] + H2O [cytosol] -> ADP C10H12N5O10P2 [cytosol] + O-antigen bound to core oligosaccharide lipid A (Synechococcus elongatus 7942) [extracellular space] + H+ [cytosol] + Phosphate [cytosol] | several | - | - | -
UDP-sugar hydrolase (Synechococcus elongatus 7942) | H2O + UDP-2,3-bis(3-hydroxyhexadecanoyl)glucosamine -> 2 H+ + 2,3-Bis(3-hydroxyhexadecanoyl)-beta-D-glucosaminyl 1-phosphate + UMP C9H11N2O9P | cytosol | - | - | -
O-antigen synthesis (Synechococcus elongatus 7942) | 2.2481 GDP-D-mannose + 0.0999 UDPglucose + 0.2775 UDPgalactose -> O-antigen oligosaccharide (Synechococcus elongatus 7942) + 2.2481 GDP C10H12N5O11P2 + 2.6255 H+ + 0.3774 UDP C9H11N2O12P2 | cytosol | - | SYNPCC7942_RS01430 and SYNPCC7942_RS09640 and SYNPCC7942_RS09645 and SYNPCC7942_RS09650 and SYNPCC7942_RS09570 | -
O-antigen transport (periplasm) | ATP [cytosol] + H2O [cytosol] + O-antigen oligosaccharide (Synechococcus elongatus 7942) [cytosol] -> O-antigen oligosaccharide (Synechococcus elongatus 7942) [periplasm] + ADP C10H12N5O10P2 [cytosol] + H+ [cytosol] + Phosphate [cytosol] | several | - | SYNPCC7942_RS06375 and SYNPCC7942_RS05765 | -
UDP-N-acetyl-D-mannosamine transferase | UDP-N-acetyl-D-mannosamine + Undecaprenyl diphospho N-acetyl-glucosamine -> Undecaprenyl-diphospho-N-acetylglucosamine-N-acetylmannosamine + H+ + UDP C9H11N2O12P2 | cytosol | - | SYNPCC7942_RS08420 | -